Tyrosine metabolism in Bifidobacterium animalis subsp. lactis (strain Bl-04 / DGCC2908 / RB 4825 / SD5219)
Subsystem of Path2Models BMID000000141328, a genome-scale metabolic model of Bifidobacterium animalis subsp. lactis (strain Bl-04 / DGCC2908 / RB 4825 / SD5219). It holds 5 reactions and 6 genes.
The model assigns no subsystems; reactions are grouped by the KEGG pathway of their KEGG reaction, so a group may be only a fragment of its pathway. Arrows are two-way because the pipeline did not curate directions.

1. 3,4-dihydroxyphenylethyleneglycol:NAD+ oxidoreductase, EC 1.1.1.1
   3,4-dihydroxyphenylethyleneglycol + NAD(+) <-> H(+) + NADH(2-) + 3,4-dihydroxymandelaldehyde  (intracellular)
   Genes: Balac_0125 or Balac_0378

2. L-tyrosine:2-oxoglutarate aminotransferase, EC 2.6.1.1, 2.6.1.5, 2.6.1.57, 2.6.1.9
   2-oxoglutarate + L-tyrosine zwitterion <-> 3-(4-hydroxyphenyl)pyruvate + L-glutamate  (intracellular)
   Genes: Balac_0255 or Balac_1224

3. L-Tyrosine:oxygen oxidoreductase (deaminating), EC 1.4.3.2
   H(+) + H2O + dioxygen + L-tyrosine zwitterion <-> H(+) + NH4(+) + 3-(4-hydroxyphenyl)pyruvate + hydrogen peroxide  (intracellular)
   Genes: Balac_0255 or Balac_1224

4. L-tyrosine:pyruvate aminotransferase, EC 2.6.1.58
   pyruvate + L-tyrosine zwitterion <-> 3-(4-hydroxyphenyl)pyruvate + L-alanine zwitterion  (intracellular)
   Genes: Balac_0255 or Balac_1224

5. R03943, EC 2.1.1.-
   H(+) + S-adenosyl-L-homocysteine + Hordenine <-> S-adenosyl-L-methionine + N-methyltyraminium  (intracellular)
   Genes: Balac_0911 or Balac_1137

Genes: Balac_0125, Balac_0378, Balac_0255, Balac_1224, Balac_0911, Balac_1137